Porphyrin and chlorophyll metabolism in Phaeodactylum tricornutum CCAP 1055/1
Subsystem of Model_PtHT_1 (jdtibochab/sensitivityAnalysis), a genome-scale metabolic model of Phaeodactylum tricornutum CCAP 1055/1. It holds 25 reactions and 32 genes.

reaction | equation | compartment | EC | gene rule | PMID
Glutamate-1-semialdehyde aminotransferase | 5-Amino-4-oxopentanoate <-> L-Glutamate 1-semialdehyde | chloroplast | 5.4.3.8 | PHATRDRAFT_36347 | -
S-adenosyl-L-methionine:Mg-protoporphyrin IX methyltransferase | S-Adenosyl-L-homocysteine + Magnesium protoporphyrin IX monomethyl ester <-> S-Adenosyl-L-methionine + Magnesium protoporphyrin | chloroplast | - | chlM [PHATRDRAFT_18872] | -
Porphobilinogen synthase | 2 5-Amino-4-oxopentanoate -> H+ + 2 H2O + Porphobilinogen | chloroplast | 4.2.1.24 | PHATRDRAFT_41746 | -
Porphobilinogen deaminase | H2O + 4 Porphobilinogen <-> 4 Ammonium + Hydroxymethylbilane | chloroplast | 2.5.1.61, 4.3.1.8 | hemC [PHATRDRAFT_51811] | -
Uroporphyrinogen III synthase | Hydroxymethylbilane -> H2O + Uroporphyrinogen III | chloroplast | 4.2.1.75 | HemD [PHATRDRAFT_44610] | -
Uroporphyrinogen decarboxylase (uroporphyrinogen III) | 4 H+ + Uroporphyrinogen III -> 4 CO2 + Coproporphyrinogen III | chloroplast | 4.1.1.37 | HemE_2 [PHATRDRAFT_19188] or HemE_1 [PHATRDRAFT_20757] | -
Coproporphyrinogen III oxidase (O2 required) | 2 H+ + 2 O2 + Coproporphyrinogen III -> 2 CO2 + 2 Hydrogen peroxide + Protoporphyrinogen IX | chloroplast | 1.3.3.3 | PHATRDRAFT_10640 or HemF_3 [PHATRDRAFT_12186] or HemF_1 [PHATRDRAFT_15068] | -
Protoporphyrinogen IX oxidase | 3 O2 + Protoporphyrinogen IX -> 3 Hydrogen peroxide + Protoporphyrin | chloroplast | 1.3.3.4 | PPO [PHATRDRAFT_31109] | -
Ferrochelatase | Fe2+ + Protoporphyrin -> 2 H+ + Protoheme | chloroplast | 4.99.1.1 | PHATRDRAFT_26952 | -
Mg-protoporphyrin IX magnesium-lyase | H2O + ATP + Magnesium + Protoporphyrin -> 3 H+ + Phosphate + ADP + Magnesium protoporphyrin | chloroplast | 6.6.1.1 | PHATRDRAFT_13265 and PHATRDRAFT_10100 and PHATRDRAFT_33017 | -
Glutamyl-tRNA reductase | H+ + NADPH + L-Glutamyl-tRNA(Glu) -> NADP+ + L-Glutamate 1-semialdehyde + TRNA (Glu) | chloroplast | 1.2.1.70 | HemA [PHATRDRAFT_54134] | -
Heme a synthase (mitochondria) | H2O + 2 NADP+ + Heme O -> 2 H+ + 2 NADPH + Heme A C49H55FeN4O6 | mitochondrion | - | PHATRDRAFT_21354 | -
Ferrocytochrome oxygenase | 2 H+ + 3 O2 + 3 FADH2 + Protoheme -> 3 H2O + 3 FAD + Carbon monoxide + Fe2+ + Biliverdin cytosol | cytosol | 1.14.99.3 | (PHATRDRAFT_5902 and PHATRDRAFT_9283) or (PHATRDRAFT_12588 and PHATRDRAFT_9283) or (PHATRDRAFT_5851 and PHATRDRAFT_9283) | -
Uroporphyrinogen decarboxylase (uroporphyrinogen III) | 4 H+ + Uroporphyrinogen III -> 4 CO2 + Coproporphyrinogen III | cytosol | 4.1.1.37 | hemE [PHATRDRAFT_16140] | -
Heme O synthase | H2O + Farnesyl diphosphate + Protoheme <-> Diphosphate + Heme O | cytosol | 2.5.1.- | PHATRDRAFT_32550 | -
15,16-dihydrobiliverdin:ferredoxin oxidoreductase | 2 H+ + 2 Reduced ferredoxin + Biliverdin cytosol -> 2 Oxidized ferredoxin + 15,16-Dihydrobiliverdin | chloroplast | - | PHATRDRAFT_33770 or PHATRDRAFT_10830 | -
Phycoerythrobilin:ferredoxin oxidoreductase | 2 H+ + 2 Reduced ferredoxin + 15,16-Dihydrobiliverdin -> 2 Oxidized ferredoxin + (3Z)-Phycoerythrobilin | chloroplast | - | HY2 [PHATRDRAFT_45446] | -
Magnesium-protoporphyrin-IX 13-monomethyl ester,NADPH:oxygen oxidoreductase | 3 H+ + 3 NADPH + 3 O2 + Magnesium protoporphyrin IX monomethyl ester -> 5 H2O + 3 NADP+ + Divinylprotochlorophyllide a | chloroplast | - | - | -
Divinylprotochlorophyllide vinyl-reductase | H+ + NADPH + Divinylprotochlorophyllide a <-> NADP+ + Protochlorophyllide a | chloroplast | - | PHATRDRAFT_30690 | -
Protochlorophyllide oxidoreductase (light-dependent) | H+ + NADPH + Protochlorophyllide a + Photon -> NADP+ + Chlorophyllide a | chloroplast | - | PHATRDRAFT_12155 or PHATRDRAFT_43164 or PHATRDRAFT_13001 or PHATRDRAFT_34307 | -
Divinyl chlorophyllide vinyl-reductase | H+ + NADPH + Divinyl chlorophyllide a <-> NADP+ + Chlorophyllide a | chloroplast | 1.3.1.75 | PHATRDRAFT_30690 | -
Chlorophyll A synthase | Chlorophyllide a + Phytyl diphosphate -> Diphosphate + Chlorophyll a | chloroplast | - | PHATRDRAFT_12807 | -
Chlorophyll C1 synthase | NADP+ + Protochlorophyllide a + Photon -> H+ + NADPH + Chlorophyll c1 | chloroplast | - | - | -
Divinylprotochlorophyllide oxidoreductase (light-dependent) | H+ + NADPH + Divinylprotochlorophyllide a + Photon -> NADP+ + Divinyl chlorophyllide a | chloroplast | - | PHATRDRAFT_12155 or PHATRDRAFT_43164 or PHATRDRAFT_13001 or PHATRDRAFT_34307 | -
Chlorophyll C2 synthase | NADP+ + Divinylprotochlorophyllide a + Photon -> H+ + NADPH + Chlorophyll c2 | chloroplast | - | - | -

Genes: PHATRDRAFT_30690, PHATRDRAFT_12155, PHATRDRAFT_43164, PHATRDRAFT_13001, PHATRDRAFT_34307, HemE_2, HemE_1, PHATRDRAFT_26952, PHATRDRAFT_36347, PHATRDRAFT_13265, PHATRDRAFT_10100, PHATRDRAFT_33017, chlM, hemC, PHATRDRAFT_41746, PHATRDRAFT_10640, HemF_3, HemF_1, PPO, HemA, PHATRDRAFT_21354, PHATRDRAFT_5902, PHATRDRAFT_9283, PHATRDRAFT_12588, PHATRDRAFT_5851, PHATRDRAFT_12807, hemE, HemD, PHATRDRAFT_32550, PHATRDRAFT_33770, PHATRDRAFT_10830, HY2